Path2Models BMID000000141462: Butanoate metabolism
Organism: Cellulophaga lytica (strain ATCC 23178 / DSM 7489 / JCM 8516 / NBRC 14961 / NCIMB 1423 / VKM B-1433 / Cy l20)
18 reactions and 29 genes.
The model assigns no subsystems; reactions are grouped by the KEGG pathway of their KEGG reaction, so a group may be only a fragment of its pathway. Arrows are two-way because the pipeline did not curate directions.

- acetoacetate + succinyl-CoA(5-) ⇌ acetoacetyl-CoA(4-) + succinate(2-) in the intracellular. succinyl-CoA:acetoacetate CoA-transferase (EC 2.8.3.5), encoded by CELLY_RS07090 [Celly_1410] or CELLY_RS07100 [Celly_1412]. KEGG R00410.
- H(+) + NADH(2-) + acetoacetyl-CoA(4-) ⇌ (S)-3-hydroxybutanoyl-CoA(4-) + NAD(+) in the intracellular. (S)-3-Hydroxybutanoyl-CoA:NAD+ oxidoreductase (EC 1.1.1.157, 1.1.1.211, 1.1.1.35), encoded by CELLY_RS12810 [Celly_2545] or CELLY_RS16435 [Celly_3277]. KEGG R01975.
- H(+) + acetoacetyl-CoA(4-) + NADPH ⇌ (S)-3-hydroxybutanoyl-CoA(4-) + NADP(+) in the intracellular. (S)-3-Hydroxybutanoyl-CoA:NADP+ oxidoreductase (EC 1.1.1.157, 1.1.1.35), encoded by CELLY_RS16435 [Celly_3277] or CELLY_RS12810 [Celly_2545]. KEGG R01976.
- H2O + crotonoyl-CoA(4-) ⇌ (S)-3-hydroxybutanoyl-CoA(4-) in the intracellular. (S)-3-Hydroxybutanoyl-CoA hydro-lyase (EC 4.2.1.-, 4.2.1.116, 4.2.1.17, 4.2.1.55), encoded by CELLY_RS08160 [Celly_1624] or MetaCyc_GHJM_1236_MONOMER or MetaCyc_GHJM_2924_MONOMER. KEGG R03026.
- 2 H(+) + succinate(2-) + NADPH ⇌ 4-oxobutanoate + H2O + NADP(+) in the intracellular. Succinate-semialdehyde:NADP+ oxidoreductase (EC 1.2.1.16, 1.2.1.79), encoded by CELLY_RS07955 [Celly_1583] or CELLY_RS09060 [Celly_1806] or CELLY_RS12475 [Celly_2478] or MetaCyc_GHJM_1613_MONOMER or MetaCyc_GHJM_2528_MONOMER. KEGG R00714.
- H(+) + butanal + NADPH ⇌ butan-1-ol + NADP(+) in the intracellular. R03545 (EC 1.1.1.-), no gene assigned. KEGG R03545.
- H(+) + NADH(2-) + butanal ⇌ butan-1-ol + NAD(+) in the intracellular. R03544 (EC 1.1.1.-), no gene assigned. KEGG R03544.
- 2 H(+) + NADH(2-) + succinate(2-) ⇌ 4-oxobutanoate + H2O + NAD(+) in the intracellular. Succinate-semialdehyde:NAD+ oxidoreductase (EC 1.2.1.16, 1.2.1.24), encoded by CELLY_RS07955 [Celly_1583] or CELLY_RS09060 [Celly_1806] or CELLY_RS12475 [Celly_2478]. KEGG R00713.
- H(+) + butanoyl-CoA + NADPH ⇌ butanal + CoA + NADP(+) in the intracellular. butanal:NADP+ oxidoreductase (CoA-acylating) (EC 1.2.1.10, 1.2.1.57), no gene assigned. KEGG R01173.
- CoA + acetoacetyl-CoA(4-) ⇌ 2 acetyl-CoA(4-) in the intracellular. Acetyl-CoA:acetyl-CoA C-acetyltransferase (EC 2.3.1.16, 2.3.1.9), encoded by CELLY_RS12165 [Celly_2417]. KEGG R00238.
- acetoacetate + acetyl-CoA(4-) ⇌ (3S)-3-hydroxy-3-methylglutaryl-CoA(5-) in the intracellular. (S)-3-hydroxy-3-methylglutaryl-CoA acetoacetate-lyase (acetyl-CoA-forming) (EC 4.1.3.4), encoded by CELLY_RS00590 [Celly_0121] or MetaCyc_GHJM_121_MONOMER. KEGG R01360.
- CoA + pyruvate ⇌ acetyl-CoA(4-) + formate in the intracellular. Acetyl-CoA:formate C-acetyltransferase (EC 1.97.1.4, 2.3.1.54), encoded by lpdA [Celly_0193] or CELLY_RS09830 [Celly_1956] or pdhA [Celly_2071] or CELLY_RS10420 [Celly_2072] or lpdA [Celly_3023]. KEGG R00212.
- H(+) + CO(2) + reduced ferredoxin + acetyl-CoA(4-) ⇌ CoA + oxidized ferredoxin + pyruvate in the intracellular. pyruvate:ferredoxin 2-oxidoreductase (CoA-acetylating) (EC 1.2.7.-, 1.2.7.1), encoded by lpdA [Celly_0193] or CELLY_RS09830 [Celly_1956] or pdhA [Celly_2071] or CELLY_RS10420 [Celly_2072] or lpdA [Celly_3023]. KEGG R01196.
- H(+) + 2 pyruvate ⇌ CO(2) + 2-acetyllactate in the intracellular. pyruvate:pyruvate acetaldehydetransferase (decarboxylating) (EC 2.2.1.6, 4.1.3.18), encoded by ilvB [Celly_2747] or ilvN [Celly_2748] or MetaCyc_GHJM_2801_MONOMER or MetaCyc_GHJM_2800_MONOMER. KEGG R00006, R00226.
- H(+) + trans-glutaconyl-CoA ⇌ CO(2) + crotonoyl-CoA(4-) in the intracellular. Glutaconyl-1-CoA carboxy-lyase (EC 1.3.8.6, 4.1.1.70), encoded by MetaCyc_GHJM_1726_MONOMER. KEGG R03028.
- H2O + crotonoyl-CoA(4-) ⇌ (R)-3-hydroxybutanoyl-CoA(4-) in the intracellular. (3R)-3-Hydroxybutanoyl-CoA hydro-lyase (EC 1.1.1.36, 4.2.1.55), encoded by CELLY_RS08160 [Celly_1624] or MetaCyc_GHJM_1655_MONOMER. KEGG R03027.
- acetyl-CoA(4-) + butyrate ⇌ butanoyl-CoA + acetate in the intracellular. Butanoyl-CoA:acetate CoA-transferase (EC 2.8.3.8), encoded by MetaCyc_GHJM_2095_MONOMER. KEGG R01179.
- succinate(2-) + Ubiquinone ⇌ Ubiquinol + fumarate(2-) in the intracellular. Succinate:ubiquinone oxidoreductase (EC 1.3.5.1), encoded by CELLY_RS07070 [Celly_1406] or CELLY_RS07075 [Celly_1407] or CELLY_RS07080 [Celly_1408]. KEGG R02164.